Path2Models BMID000000142839: Caprolactam degradation
Organism: Bacillus amyloliquefaciens Y2
1 reaction and 1 gene.
The model assigns no subsystems; reactions are grouped by the KEGG pathway of their KEGG reaction, so a group may be only a fragment of its pathway. Arrows are two-way because the pipeline did not curate directions.

reaction | equation | compartment | EC | gene rule | PMID
MNXR60328_i: (S)-3-hydroxyacyl-CoA:NAD+ oxidoreductase | H(+) + NADH(2-) + 3-oxoadipyl-CoA(5-) <=> 3-hydroxyadipyl-CoA + NAD(+) | intracellular | 1.1.1.157, 1.1.1.35 | MUS_2706 | -